# Arginine and proline metabolism - Dysgonomonas sp. HDW5B
KEGG pathway dyh00330
Organism: Dysgonomonas sp. HDW5B (Prokaryotes > Bacteria > Bacteroidota > Dysgonomonas)
Derived from the reference map by orthology, which does not show that the pathway is active here.
Only part of this genome's gene assignments is listed here.
Class: Metabolism > Amino acid metabolism

Proline biosynthesis, glutamate => proline (module M00015, complete in this genome)
1. L-Glutamate => L-Glutamyl 5-phosphate. ATP + L-Glutamate <=> ADP + L-Glutamyl 5-phosphate (R00239, EC 2.7.2.11). Catalysed by glutamate 5-kinase: proB (G7051_16890).
2. L-Glutamyl 5-phosphate => L-Glutamate 5-semialdehyde. L-Glutamate 5-semialdehyde + Orthophosphate + NADP+ <=> L-Glutamyl 5-phosphate + NADPH + H+ (R03313, EC 1.2.1.41). Catalysed by glutamate-5-semialdehyde dehydrogenase: G7051_16895.
3. L-Glutamate 5-semialdehyde <=> (S)-1-Pyrroline-5-carboxylate. L-Glutamate 5-semialdehyde <=> (S)-1-Pyrroline-5-carboxylate + H2O (R03314). Non-enzymatic.
4. (S)-1-Pyrroline-5-carboxylate <=> L-Proline. L-Proline + NADP+ <=> (S)-1-Pyrroline-5-carboxylate + NADPH + H+ (R01251, EC 1.5.1.2). Catalysed by pyrroline-5-carboxylate reductase: proC (G7051_15825).

Proline degradation, proline => glutamate (module M00970, complete in this genome)
1. L-Proline => (S)-1-Pyrroline-5-carboxylate. L-Proline + Quinone <=> (S)-1-Pyrroline-5-carboxylate + Hydroquinone (R01253, EC 1.5.5.2). Catalysed by RHH-type transcriptional regulator, proline utilization regulon repressor / proline dehydrogenase / delta 1-pyrroline-5-carboxylate dehydrogenase: G7051_15110.
2. (S)-1-Pyrroline-5-carboxylate <=> L-Glutamate 5-semialdehyde. L-Glutamate 5-semialdehyde <=> (S)-1-Pyrroline-5-carboxylate + H2O (R03314). Non-enzymatic.
3. L-Glutamate 5-semialdehyde => L-Glutamate. L-Glutamate 5-semialdehyde + NADP+ + H2O <=> L-Glutamate + NADPH + H+ (R13148, EC 1.2.1.88). Catalysed by RHH-type transcriptional regulator, proline utilization regulon repressor / proline dehydrogenase / delta 1-pyrroline-5-carboxylate dehydrogenase: G7051_15110.

Further reactions
  L-Arginine => Agmatine. L-Arginine <=> Agmatine + CO2 (R00566, EC 4.1.1.19). Catalysed by arginine decarboxylase: speA (G7051_01420).
  (S)-1-Pyrroline-5-carboxylate <=> L-Proline. L-Proline + NAD+ <=> (S)-1-Pyrroline-5-carboxylate + NADH + H+ (R01248, EC 1.5.1.2). Catalysed by pyrroline-5-carboxylate reductase: proC.
  N-Carbamoylputrescine => Putrescine. N-Carbamoylputrescine + H2O <=> Putrescine + CO2 + Ammonia (R01152, EC 3.5.1.53). Catalysed by N-carbamoylputrescine amidase: G7051_06840.
  Putrescine => N-Acetylputrescine. Acetyl-CoA + Putrescine <=> CoA + N-Acetylputrescine (R01154, EC 2.3.1.57). Catalysed by diamine N-acetyltransferase: G7051_15320.
  Carboxyspermidine => Spermidine. Carboxyspermidine <=> Spermidine + CO2 (R09081, EC 4.1.1.96). Catalysed by carboxynorspermidine decarboxylase: nspC (G7051_05095).
  Agmatine => N1-[(S)-3-amino-3-carboxypropyl]agmatine. N1-[(S)-3-amino-3-carboxypropyl]agmatine + NADP+ + H2O <=> Agmatine + L-Aspartate 4-semialdehyde + NADPH + H+ (R13291, EC 1.5.1.55). Catalysed by carboxyaminopropylagmatine dehydrogenase: G7051_01215.
  N1-[(S)-3-amino-3-carboxypropyl]agmatine => N1-(3-Aminopropyl)agmatine. N1-[(S)-3-amino-3-carboxypropyl]agmatine <=> N1-(3-Aminopropyl)agmatine + CO2 (R13284, EC 4.1.1.127). Catalysed by carboxyaminopropylagmatine decarboxylase: nspC.
  Creatinine <=> Creatine. Creatinine + H2O <=> Creatine (R01884, EC 3.5.2.10). Catalysed by creatinine amidohydrolase: G7051_13585.
  L-Glutamate 5-semialdehyde => L-Glutamate. L-Glutamate 5-semialdehyde + NAD+ + H2O <=> L-Glutamate + NADH + H+ (R00245, EC 1.2.1.88). Catalysed by RHH-type transcriptional regulator, proline utilization regulon repressor / proline dehydrogenase / delta 1-pyrroline-5-carboxylate dehydrogenase: G7051_15110.
  (S)-1-Pyrroline-5-carboxylate => L-Glutamate. (S)-1-Pyrroline-5-carboxylate + NAD+ + 2 H2O <=> L-Glutamate + NADH + H+ (R00707, EC 1.2.1.88). Catalysed by RHH-type transcriptional regulator, proline utilization regulon repressor / proline dehydrogenase / delta 1-pyrroline-5-carboxylate dehydrogenase: G7051_15110.
  L-1-Pyrroline-3-hydroxy-5-carboxylate => Hydroxyproline. Hydroxyproline + NAD+ <=> L-1-Pyrroline-3-hydroxy-5-carboxylate + NADH + H+ (R03291, EC 1.5.1.2). Catalysed by pyrroline-5-carboxylate reductase: proC.
  L-1-Pyrroline-3-hydroxy-5-carboxylate => Hydroxyproline. Hydroxyproline + NADP+ <=> L-1-Pyrroline-3-hydroxy-5-carboxylate + NADPH + H+ (R03293, EC 1.5.1.2). Catalysed by pyrroline-5-carboxylate reductase: proC.
  L-4-Hydroxyglutamate semialdehyde => L-erythro-4-Hydroxyglutamate. L-erythro-4-Hydroxyglutamate + NADH + H+ <=> L-4-Hydroxyglutamate semialdehyde + NAD+ + H2O (R05051, EC 1.2.1.88). Catalysed by RHH-type transcriptional regulator, proline utilization regulon repressor / proline dehydrogenase / delta 1-pyrroline-5-carboxylate dehydrogenase: G7051_15110.
  L-erythro-4-Hydroxyglutamate => (4R)-4-Hydroxy-2-oxoglutarate. L-erythro-4-Hydroxyglutamate + 2-Oxoglutarate <=> (4R)-4-Hydroxy-2-oxoglutarate + L-Glutamate (R05052, EC 2.6.1.1). Catalysed by aspartate aminotransferase: G7051_15050, G7051_16820.
  L-1-Pyrroline-3-hydroxy-5-carboxylate => L-erythro-4-Hydroxyglutamate. L-1-Pyrroline-3-hydroxy-5-carboxylate + NAD+ + 2 H2O <=> L-erythro-4-Hydroxyglutamate + NADH + H+ (R04444, EC 1.2.1.88). Catalysed by RHH-type transcriptional regulator, proline utilization regulon repressor / proline dehydrogenase / delta 1-pyrroline-5-carboxylate dehydrogenase: G7051_15110.
  L-1-Pyrroline-3-hydroxy-5-carboxylate => L-erythro-4-Hydroxyglutamate. L-1-Pyrroline-3-hydroxy-5-carboxylate + NADP+ + 2 H2O <=> L-erythro-4-Hydroxyglutamate + NADPH + H+ (R04445, EC 1.2.1.88). Catalysed by RHH-type transcriptional regulator, proline utilization regulon repressor / proline dehydrogenase / delta 1-pyrroline-5-carboxylate dehydrogenase: G7051_15110.
  Carboxynorspermidine => Norspermidine. Carboxynorspermidine <=> Norspermidine + CO2 (R09082, EC 4.1.1.96). Catalysed by carboxynorspermidine decarboxylase: nspC.

Modules complete in this genome
  Proline biosynthesis, glutamate => proline (M00015)
  Proline degradation, proline => glutamate (M00970)
